Pathway: Butanoate metabolism - Alteromonas macleodii Balearic Sea AD45
KEGG pathway amb00650
Organism: Alteromonas macleodii Balearic Sea AD45 (Prokaryotes > Bacteria > other Gammaproteobacteria > Alteromonas)
Projected from a reference pathway through KEGG orthologs, so not all of it need apply to this organism.
Class: Metabolism > Carbohydrate metabolism

[GABA (gamma-Aminobutyrate) shunt (module M00027, partly present)]
1. L-Glutamate => 4-Aminobutanoate. L-Glutamate <=> 4-Aminobutanoate + CO2 (R00261, EC 4.1.1.15). Catalysed by glutamate decarboxylase: AMBAS45_17745.
2. 4-Aminobutanoate <=> Succinate semialdehyde. Reaction R01648 or R10178. No gene is listed for this step.
3. Succinate semialdehyde => Succinate. Succinate semialdehyde + NAD+ + H2O <=> Succinate + NADH + H+ (R00713, EC 1.2.1.16). Catalysed by succinate-semialdehyde dehydrogenase / glutarate-semialdehyde dehydrogenase: AMBAS45_19235. Alternatively: Succinate semialdehyde + NADP+ + H2O <=> Succinate + NADPH + H+ (R00714, EC 1.2.1.16, 1.2.1.79). Catalysed by succinate-semialdehyde dehydrogenase / glutarate-semialdehyde dehydrogenase: AMBAS45_19235.

[Ketone body biosynthesis, acetyl-CoA => acetoacetate/3-hydroxybutyrate/acetone (module M00088, partly present)]
1. Acetyl-CoA <=> Acetoacetyl-CoA. 2 Acetyl-CoA <=> CoA + Acetoacetyl-CoA (R00238, EC 2.3.1.9). Catalysed by acetyl-CoA C-acetyltransferase: AMBAS45_08230.
2. Acetoacetyl-CoA + Acetyl-CoA => (S)-3-Hydroxy-3-methylglutaryl-CoA. Reaction R01978. No gene is listed for this step.
3. (S)-3-Hydroxy-3-methylglutaryl-CoA => Acetoacetate + Acetyl-CoA. (S)-3-Hydroxy-3-methylglutaryl-CoA <=> Acetyl-CoA + Acetoacetate (R01360, EC 4.1.3.4). Catalysed by hydroxymethylglutaryl-CoA lyase: AMBAS45_08200.
4. Acetoacetate <=> (R)-3-Hydroxybutanoate. (R)-3-Hydroxybutanoate + NAD+ <=> Acetoacetate + NADH + H+ (R01361, EC 1.1.1.30). Catalysed by 3-hydroxybutyrate dehydrogenase: AMBAS45_06875.
5. From the product of step 3: Acetoacetate => Acetone. Reaction R01366. No gene is listed for this step.

[Further reactions]
- Acetoacetate <=> Acetoacetyl-CoA. Succinyl-CoA + Acetoacetate <=> Succinate + Acetoacetyl-CoA (R00410, EC 2.8.3.5). Catalysed by 3-oxoacid CoA-transferase subunit A: AMBAS45_09925; 3-oxoacid CoA-transferase subunit B: AMBAS45_09920.
- Succinate <=> Fumarate. Quinone + Succinate <=> Hydroquinone + Fumarate (R02164, EC 1.3.5.1). Catalysed by succinate dehydrogenase flavoprotein subunit: sdhA (AMBAS45_09650); succinate dehydrogenase iron-sulfur subunit: AMBAS45_09655; succinate dehydrogenase cytochrome b subunit: AMBAS45_09640; succinate dehydrogenase membrane anchor subunit: AMBAS45_09645.
- Pyruvate => (S)-2-Acetolactate. (S)-2-Acetolactate + CO2 <=> 2 Pyruvate (R00226, EC 2.2.1.6). Catalysed by acetolactate synthase I/II/III large subunit: AMBAS45_02230, AMBAS45_18180; acetolactate synthase I/III small subunit: AMBAS45_02235.
- Crotonoyl-CoA => Butanoyl-CoA. Butanoyl-CoA + NAD+ <=> Crotonoyl-CoA + NADH + H+ (R01171, EC 1.3.1.44). Catalysed by enoyl-[acyl-carrier protein] reductase / trans-2-enoyl-CoA reductase (NAD+): AMBAS45_16765.
- Crotonoyl-CoA <=> (S)-3-Hydroxybutanoyl-CoA. (S)-3-Hydroxybutanoyl-CoA <=> Crotonoyl-CoA + H2O (R03026, EC 4.2.1.17). Catalysed by 3-hydroxyacyl-CoA dehydrogenase / enoyl-CoA hydratase / 3-hydroxybutyryl-CoA epimerase: fadJ (AMBAS45_06015); 3-hydroxyacyl-CoA dehydrogenase / enoyl-CoA hydratase / 3-hydroxybutyryl-CoA epimerase / enoyl-CoA isomerase: fadB (AMBAS45_02605).
- (S)-3-Hydroxybutanoyl-CoA <=> Acetoacetyl-CoA. (S)-3-Hydroxybutanoyl-CoA + NAD+ <=> Acetoacetyl-CoA + NADH + H+ (R01975, EC 1.1.1.35). Catalysed by 3-hydroxyacyl-CoA dehydrogenase / enoyl-CoA hydratase / 3-hydroxybutyryl-CoA epimerase: fadJ; 3-hydroxyacyl-CoA dehydrogenase / enoyl-CoA hydratase / 3-hydroxybutyryl-CoA epimerase / enoyl-CoA isomerase: fadB; 3-hydroxyacyl-CoA dehydrogenase: AMBAS45_08575.
- (S)-3-Hydroxybutanoyl-CoA <=> (R)-3-Hydroxybutanoyl-CoA (R03276, EC 5.1.2.3). Catalysed by 3-hydroxyacyl-CoA dehydrogenase / enoyl-CoA hydratase / 3-hydroxybutyryl-CoA epimerase: fadJ; 3-hydroxyacyl-CoA dehydrogenase / enoyl-CoA hydratase / 3-hydroxybutyryl-CoA epimerase / enoyl-CoA isomerase: fadB.
- Glutaconyl-1-CoA => Crotonoyl-CoA. Glutaconyl-1-CoA <=> Crotonoyl-CoA + CO2 (R03028, EC 1.3.8.6, 7.2.4.5). Catalysed by carboxybiotin decarboxylase: AMBAS45_05315.
